model (cdalldorf/coralme): Transport, Outer Membrane Porin
Organism: an organism or community that the file does not name
129 reactions and 13 genes.
The model file names no subsystems; reactions are grouped by the subsystem or pathway that their identifiers have in BiGG, VMH, KEGG or MetaCyc, so a group may be only a fragment of its pathway.

1. 4-aminobutyrate transport via diffusion (extracellular to periplasm)
   4-Aminobutanoate [extracellular space] ⇌ 4-Aminobutanoate [periplasm]
   Rhea 35035, 35036; MetaNetX MNXR94993

2. Cisaconitat transport via diffusion extracellular to periplasm
   Cis-Aconitate [extracellular space] ⇌ Cis-Aconitate [periplasm]
   Genes: G_PA14_54520
   MetaNetX MNXR95381

3. Acetate transport via diffusion (extracellular to periplasm)
   Acetate [extracellular space] ⇌ Acetate [periplasm]
   Rhea 27817, 27816; MetaNetX MNXR95431

4. Adenine transport via diffusion (extracellular to periplasm)
   Adenine [extracellular space] ⇌ Adenine [periplasm]
   MetaNetX MNXR95445

5. Alpha-ketoglutarate transport via diffusion (extracellular to periplasm)
   2-Oxoglutarate [extracellular space] ⇌ 2-Oxoglutarate [periplasm]
   MetaNetX MNXR95663

6. L-alanine transport via diffusion (extracellular to periplasm)
   L-Alanine [extracellular space] ⇌ L-Alanine [periplasm]
   MetaNetX MNXR95706

7. Allantoin transport via diffusion (extracellular to periplasm)
   Allantoin [extracellular space] ⇌ Allantoin [periplasm]
   MetaNetX MNXR95771

8. L-arabinose transport via diffusion (extracellular to periplasm)
   L-Arabinose [extracellular space] ⇌ L-Arabinose [periplasm]
   MetaNetX MNXR95913

9. L-arginine transport via diffusion (extracellular to periplasm), EC 3.4.21.-
   L-Arginine [extracellular space] ⇌ L-Arginine [periplasm]
   Genes: G_PA14_51880
   Rhea 32143, 32144; MetaNetX MNXR95951

10. L-aspartate transport via diffusion (extracellular to periplasm)
   L-Aspartate [extracellular space] ⇌ L-Aspartate [periplasm]
   MetaNetX MNXR96107

11. Butanesulfonate transport via diffusion (extracellular to periplasm)
   Butanesulfonate [extracellular space] ⇌ Butanesulfonate [periplasm]
   Genes: G_PA14_03800
   MetaNetX MNXR96351

12. Calcium (Ca+2) transport via diffusion (extracellular to periplasm), EC 3.6.3.8
   Calcium [extracellular space] ⇌ Calcium [periplasm]
   Rhea 29671, 29672; MetaNetX MNXR96436

13. Cadmium (Cd+2) transport via diffusion (extracellular to periplasm)
   Cadmium [extracellular space] ⇌ Cadmium [periplasm]
   Rhea 28707, 28708; MetaNetX MNXR96499

14. Citrate transport via diffusion (extracellular to periplasm)
   Citrate [extracellular space] ⇌ Citrate [periplasm]
   Genes: G_PA14_54520
   Rhea 33183, 33184; MetaNetX MNXR96756

15. Chloride (Cl-1) transport via diffusion (extracellular to periplasm)
   Chloride [extracellular space] ⇌ Chloride [periplasm]
   Rhea 29825, 29826; MetaNetX MNXR96797

16. Chloramphenicol transport via diffusion (extracellular to periplasm)
   Chloramphenicol [extracellular space] ⇌ Chloramphenicol [periplasm]
   Rhea 35288, 35289; MetaNetX MNXR96808

17. CO2 transport via diffusion (extracellular to periplasm)
   CO2 [extracellular space] ⇌ CO2 [periplasm]
   Genes: PA_s0001
   MetaNetX MNXR96810

18. Cobalt (Co+2) transport via diffusion (extracellular to periplasm)
   Co2+ [extracellular space] ⇌ Co2+ [periplasm]
   Rhea 28580, 28581; MetaNetX MNXR96821

19. L-carnitine transport via diffusion (extracellular to periplasm)
   L-Carnitine [extracellular space] ⇌ L-Carnitine [periplasm]
   Rhea 34960, 34961; MetaNetX MNXR96906

20. Cytosine transport via diffusion (extracellular to periplasm)
   Cytosine [extracellular space] ⇌ Cytosine [periplasm]
   MetaNetX MNXR96928

21. Copper (Cu+2) transport via diffusion (extracellular to periplasm)
   Cu2+ [extracellular space] ⇌ Cu2+ [periplasm]
   Rhea 28703, 28704; MetaNetX MNXR96951

22. Copper (Cu+1) transport via diffusion (extracellular to periplasm)
   Cu+ [extracellular space] ⇌ Cu+ [periplasm]
   MetaNetX MNXR96954

23. Decanoate transport via diffusion (extracellular to periplasm)
   Decanoate (n-C10:0) [extracellular space] ⇌ Decanoate (n-C10:0) [periplasm]
   Genes: G_PA14_47540
   MetaNetX MNXR97181

24. D-lactate transport via diffusion (extracellular to periplasm)
   D-Lactate [extracellular space] ⇌ D-Lactate [periplasm]
   MetaNetX MNXR97840

25. Ethanolamine transport via diffusion (extracellular)
   Ethanolamine [extracellular space] ⇌ Ethanolamine [periplasm]
   Rhea 32749, 32748; MetaNetX MNXR97974

26. Ethanesulfonate transport via diffusion (extracellular to periplasm)
   Ethanesulfonate [extracellular space] ⇌ Ethanesulfonate [periplasm]
   Genes: G_PA14_03800
   MetaNetX MNXR97978

27. Ethanol transport via diffusion (extracellular to periplasm)
   Ethanol [extracellular space] ⇌ Ethanol [periplasm]
   Rhea 35267, 35268; MetaNetX MNXR97980

28. Iron (II) transport via diffusion (extracellular to periplasm)
   Fe2+ [extracellular space] ⇌ Fe2+ [periplasm]
   Rhea 28486, 28487; MetaNetX MNXR99505

29. Formate transport via diffusion (extracellular to periplasm)
   Formate [extracellular space] ⇌ Formate [periplasm]
   Rhea 29680, 29681; MetaNetX MNXR99620

30. Fumarate transport via diffusion (extracellular to periplasm)
   Fumarate [extracellular space] ⇌ Fumarate [periplasm]
   MetaNetX MNXR99715

31. Glycero-3-phosphocholine transport via diffusion (extracellular to periplasm)
   Sn-Glycero-3-phosphocholine [extracellular space] ⇌ Sn-Glycero-3-phosphocholine [periplasm]
   Rhea 32914, 32913; MetaNetX MNXR99874

32. Glycero-3-phospho-1-inositol transport via diffusion (extracellular to periplasm)
   Sn-Glycero-3-phospho-1-inositol [extracellular space] ⇌ Sn-Glycero-3-phospho-1-inositol [periplasm]
   Rhea 32916, 32915; MetaNetX MNXR99888

33. Glycerophosphserine transport via diffusion (extracellular to periplasm)
   Glycerophosphoserine [extracellular space] ⇌ Glycerophosphoserine [periplasm]
   MetaNetX MNXR99893

34. D-galactonate transport via diffusion (extracellular to periplasm)
   D-Galactonate [extracellular space] ⇌ D-Galactonate [periplasm]
   MetaNetX MNXR99961

35. D-galactarte transport via diffusion (extracellular to periplasm)
   D-Galactarate [extracellular space] ⇌ D-Galactarate [periplasm]
   Rhea 28480, 28481; MetaNetX MNXR99963

36. D-galacturonate transport via diffusion (extracellular to periplasm)
   D-Galacturonate [extracellular space] ⇌ D-Galacturonate [periplasm]
   MetaNetX MNXR100021

37. D-glucarate transport via diffusion (extracellular to periplasm)
   D-Glucarate [extracellular space] ⇌ D-Glucarate [periplasm]
   Rhea 28474, 28475; MetaNetX MNXR100222

38. Glucose transport via diffusion (extracellular to periplasm)
   D-Glucose [extracellular space] ⇌ D-Glucose [periplasm]
   Genes: G_PA14_23030
   MetaNetX MNXR100188

39. D-glucuronat transport via diffusion (extracellular to periplasm)
   D-Glucuronate [extracellular space] ⇌ D-Glucuronate [periplasm]
   MetaNetX MNXR100235

40. L-glutamate transport via diffusion (extracellular to periplasm)
   L-Glutamate [extracellular space] ⇌ L-Glutamate [periplasm]
   Genes: G_PA14_58410
   MetaNetX MNXR100301

41. Glyceraldehyde transport via diffusion (extracellular to periplasm)
   D-Glyceraldehyde [extracellular space] ⇌ D-Glyceraldehyde [periplasm]
   MetaNetX MNXR100311

42. Glycine betaine transport via diffusion (extracellular to periplasm)
   Glycine betaine [extracellular space] ⇌ Glycine betaine [periplasm]
   Rhea 28945, 28946; MetaNetX MNXR100317

43. Glycerol-2-phosphate transport via diffusion (extracellular to periplasm)
   Glycerol 2-phosphate [extracellular space] ⇌ Glycerol 2-phosphate [periplasm]
   MetaNetX MNXR100319

44. Glycerol transport via diffusion (extracellular to periplasm)
   Glycerol [extracellular space] ⇌ Glycerol [periplasm]
   Genes: G_PA14_23030
   Rhea 29675, 29676; MetaNetX MNXR100343

45. Glycine transport via diffusion (extracellular to periplasm)
   Glycine [extracellular space] ⇌ Glycine [periplasm]
   Genes: G_PA14_58410
   MetaNetX MNXR100371

46. H2O transport via diffusion (extracellular to periplasm)
   H2O [extracellular space] ⇌ H2O [periplasm]
   Genes: PA_s0001
   Rhea 29670, 29667; MetaNetX MNXR98641

47. Hydrogen transport via diffusion (extracellular to periplasm)
   H2 [extracellular space] ⇌ H2 [periplasm]
   MetaNetX MNXR100495

48. Mercury (Hg+2) transport via diffusion (extracellular to periplasm)
   Hg2+ [extracellular space] ⇌ Hg2+ [periplasm]
   Rhea 32817, 32816; MetaNetX MNXR100625

49. L-histidine transport via diffusion (extracellular to periplasm)
   L-Histidine [extracellular space] ⇌ L-Histidine [periplasm]
   Genes: G_PA14_02020
   MetaNetX MNXR100649

50. L-homoserine transport via diffusion (extracellular to periplasm)
   L-Homoserine [extracellular space] ⇌ L-Homoserine [periplasm]
   MetaNetX MNXR100678

51. Proton transport via diffusion (extracellular to periplasm)
   H+ [extracellular space] ⇌ H+ [periplasm]
   Rhea 34979, 34980; MetaNetX MNXR100765

52. Hexanoate transport via diffusion (extracellular to periplasm)
   Hexanoate (n-C6:0) [extracellular space] ⇌ Hexanoate (n-C6:0) [periplasm]
   Genes: G_PA14_47540
   MetaNetX MNXR100750

53. Hypoxanthine transport via diffusion (extracellular to periplasm)
   Hypoxanthine [extracellular space] ⇌ Hypoxanthine [periplasm]
   MetaNetX MNXR100749

54. Citrate transport via diffusion extracellular to periplasm
   Isocitrate [extracellular space] ⇌ Isocitrate [periplasm]
   Genes: G_PA14_54520
   MetaNetX MNXR100788

55. L-isoleucine transport via diffusion (extracellular to periplasm)
   L-Isoleucine [extracellular space] ⇌ L-Isoleucine [periplasm]
   MetaNetX MNXR100824

56. Inositol transport via diffusion (extracellular to periplasm)
   Myo-Inositol [extracellular space] ⇌ Myo-Inositol [periplasm]
   Rhea 32869, 32870; MetaNetX MNXR100848

57. Isethionate transport via diffusion (extracellular to periplasm)
   Isethionic acid [extracellular space] ⇌ Isethionic acid [periplasm]
   Genes: G_PA14_03800
   MetaNetX MNXR100881

58. Potassium transport via diffusion (extracellular to periplasm)
   Potassium [extracellular space] ⇌ Potassium [periplasm]
   Rhea 29463, 29464; MetaNetX MNXR100950

59. L-leucine transport via diffusion (extracellular to periplasm)
   L-Leucine [extracellular space] ⇌ L-Leucine [periplasm]
   MetaNetX MNXR101057

60. L-lactate transport via diffusion (extracellular to periplasm)
   L-Lactate [extracellular space] ⇌ L-Lactate [periplasm]
   Rhea 34990, 34988; MetaNetX MNXR100999

61. L-lysine transport via diffusion (extracellular to periplasm), EC 3.4.21.-
   L-Lysine [extracellular space] ⇌ L-Lysine [periplasm]
   Genes: G_PA14_51880
   MetaNetX MNXR101269

62. Malate transport via diffusion (extracellular to periplasm)
   L-Malate [extracellular space] ⇌ L-Malate [periplasm]
   MetaNetX MNXR101367

63. Methanol transport via diffusion (extracellular to periplasm)
   Methanol [extracellular space] ⇌ Methanol [periplasm]
   Genes: PA_s0001
   Rhea 34871, 34872; MetaNetX MNXR101464

64. Magnesium (Mg+2) transport via diffusion (extracellular to periplasm)
   Magnesium [extracellular space] ⇌ Magnesium [periplasm]
   Rhea 29827, 29828; MetaNetX MNXR101507

65. Manganese (Mn+2) transport via diffusion (extracellular to periplasm)
   Mn2+ [extracellular space] ⇌ Mn2+ [periplasm]
   Rhea 28699, 28700; MetaNetX MNXR101670

66. Molybdate transport via diffusion (extracellular to periplasm)
   Molybdate [extracellular space] ⇌ Molybdate [periplasm]
   Rhea 34908, 34909; MetaNetX MNXR101690

67. Methanesulfonate transport via diffusion (extracellular to periplasm)
   Methanesulfonate [extracellular space] ⇌ Methanesulfonate [periplasm]
   Genes: G_PA14_03800
   MetaNetX MNXR101742

68. Sodium transport via diffusion (extracellular to periplasm)
   Sodium [extracellular space] ⇌ Sodium [periplasm]
   Rhea 34966, 34963; MetaNetX MNXR101804

69. Ammonia transport via diffusion (extracellular to periplasm)
   Ammonium [extracellular space] ⇌ Ammonium [periplasm]
   Rhea 28747, 28748; MetaNetX MNXR101950

70. Nickel transport via diffusion (extracellular to periplasm)
   Nickel [extracellular space] ⇌ Nickel [periplasm]
   Rhea 29831, 29832; MetaNetX MNXR101958

71. Nitrite transport via diffusion (extracellular to periplasm)
   Nitrite [extracellular space] ⇌ Nitrite [periplasm]
   Rhea 28983, 28984; MetaNetX MNXR101912

72. Nitric oxide transport via diffusion (extracellular to periplasm)
   Nitric oxide [extracellular space] ⇌ Nitric oxide [periplasm]
   MetaNetX MNXR101998

73. Oxaloacetate transport via diffusion extracellular to periplasm, EC 5.3.2.2
   Oxaloacetate [extracellular space] ⇌ Oxaloacetate [periplasm]
   MetaNetX MNXR102100

74. Octanoate transport via diffusion (extracellular to periplasm)
   Octanoate (n-C8:0) [extracellular space] ⇌ Octanoate (n-C8:0) [periplasm]
   Genes: G_PA14_47540
   Rhea 29759, 29760; MetaNetX MNXR99126

75. Orotate transport via diffusion (extracellular to periplasm)
   Orotate [extracellular space] ⇌ Orotate [periplasm]
   MetaNetX MNXR102230

76. L-phenylalanine transport via diffusion (extracellular to periplasm)
   L-Phenylalanine [extracellular space] ⇌ L-Phenylalanine [periplasm]
   Rhea 27953, 27952; MetaNetX MNXR102637

77. Phosphate transport via diffusion (extracellular to periplasm)
   Phosphate [extracellular space] ⇌ Phosphate [periplasm]
   Genes: G_PA14_21620
   Rhea 32826, 32825; MetaNetX MNXR102871

78. Propionate transport via diffusion
   Propionate (n-C3:0) [extracellular space] ⇌ Propionate (n-C3:0) [periplasm]
   MetaNetX MNXR103094

79. 3-phenylpropionate transport via diffusion (extracellular to periplasm)
   Phenylpropanoate [extracellular space] ⇌ Phenylpropanoate [periplasm]
   Rhea 29748, 29749; MetaNetX MNXR103136

80. Phosphonate transport via diffusion (extracellular to periplasm)
   Phosphonate [extracellular space] ⇌ Phosphonate [periplasm]
   MetaNetX MNXR103151

81. L-Prolinylglycine transport via diffusion (extracellular to periplasm)
   L-Prolinylglycine [extracellular space] ⇌ L-Prolinylglycine [periplasm]
   Genes: G_PA14_58410
   MetaNetX MNXR103191

82. L-proline transport via diffusion (extracellular to periplasm)
   L-Proline [extracellular space] ⇌ L-Proline [periplasm]
   Genes: G_PA14_29220
   MetaNetX MNXR103213

83. Pyruvate transport via diffusion (extracellular to periplasm)
   Pyruvate [extracellular space] ⇌ Pyruvate [periplasm]
   MetaNetX MNXR103384

84. Ribose transport via diffusion (extracellular to periplasm)
   D-Ribose [extracellular space] ⇌ D-Ribose [periplasm]
   MetaNetX MNXR104036

85. Sulfite transport via diffusion (extracellular to periplasm)
   Sulfite [extracellular space] ⇌ Sulfite [periplasm]
   MetaNetX MNXR104460

86. Sulfate transport via diffusion (extracellular to periplasm)
   Sulfate [extracellular space] ⇌ Sulfate [periplasm]
   Rhea 34983, 34984; MetaNetX MNXR104469

87. Succinate transport via diffusion (extracellular to periplasm)
   Succinate [extracellular space] ⇌ Succinate [periplasm]
   MetaNetX MNXR104619

88. Sulfoaceate transport via diffusion (extracellular to periplasm)
   Sulfoacetate [extracellular space] ⇌ Sulfoacetate [periplasm]
   Genes: G_PA14_03800
   MetaNetX MNXR104646

89. D-tartrate transport via diffusion (extracellular to periplasm)
   D-tartrate [extracellular space] ⇌ D-tartrate [periplasm]
   Rhea 35200, 35201; MetaNetX MNXR104722

90. Taurine transport via diffusion (extracellular to periplasm)
   Taurine [extracellular space] ⇌ Taurine [periplasm]
   Genes: G_PA14_03800
   MetaNetX MNXR104733

91. L-tryptophan transport via diffusion (extracellular to periplasm)
   L-Tryptophan [extracellular space] ⇌ L-Tryptophan [periplasm]
   MetaNetX MNXR104949

92. Thiosulfate transport via diffusion (extracellular to periplasm)
   Thiosulfate [extracellular space] ⇌ Thiosulfate [periplasm]
   Rhea 32809, 32808; MetaNetX MNXR104966

93. Tetracycline transport via diffusion (extracellular to periplasm)
   Tetracycline [extracellular space] ⇌ Tetracycline [periplasm]
   Rhea 35240, 35241; MetaNetX MNXR104976

94. L-tyrosine transport via diffusion (extracellular to periplasm), EC 3.4.21.-
   L-Tyrosine [extracellular space] ⇌ L-Tyrosine [periplasm]
   Genes: G_PA14_32270
   MetaNetX MNXR105002

95. Urea transport via diffusion (extracellular to periplasm)
   Urea [extracellular space] ⇌ Urea [periplasm]
   Rhea 32802, 32801; MetaNetX MNXR105156

96. L-valine transport via diffusion (extracellular to periplasm)
   L-Valine [extracellular space] ⇌ L-Valine [periplasm]
   Rhea 29704, 29705; MetaNetX MNXR105190

97. Xanthine transport via diffusion (extracellular to periplasm)
   Xanthine [extracellular space] ⇌ Xanthine [periplasm]
   MetaNetX MNXR105226

98. Zinc (Zn+2) transport via diffusion (extracellular to periplasm)
   Zinc [extracellular space] ⇌ Zinc [periplasm]
   Rhea 29351, 29352; MetaNetX MNXR105280

99. L-asparagine transport via diffusion (extracellular to periplasm)
   L-Asparagine [extracellular space] ⇌ L-Asparagine [periplasm]
   MetaNetX MNXR96069

100. Arsenite transport via diffusion (extracellular to periplasm)
   Arsenite [extracellular space] ⇌ Arsenite [periplasm]
   MetaNetX MNXR96073

101. L-glutamine transport via diffusion (extracellular to periplasm)
   L-Glutamine [extracellular space] ⇌ L-Glutamine [periplasm]
   MetaNetX MNXR100259

102. D-Malate transport via diffusion (extracellular to periplasm)
   D-Malate [extracellular space] ⇌ D-Malate [periplasm]
   MetaNetX MNXR101341

103. Deoxyinosine transport via diffusion (extracellular to periplasm)
   Deoxyinosine [extracellular space] ⇌ Deoxyinosine [periplasm]
   MetaNetX MNXR97466

104. Cytidine transport via diffusion (extracellular to periplasm)
   Cytidine [extracellular space] ⇌ Cytidine [periplasm]
   MetaNetX MNXR97043

105. Thiamine transport via diffusion (extracellular to periplasm)
   Thiamin [extracellular space] ⇌ Thiamin [periplasm]
   MetaNetX MNXR131128

106. Deoxyguanosine transport via diffusion (extracellular to periplasm)
   Deoxyguanosine [extracellular space] ⇌ Deoxyguanosine [periplasm]
   MetaNetX MNXR97324

107. L-ascorbate transport via diffusion (extracellular to periplasm)
   L-Ascorbate [extracellular space] ⇌ L-Ascorbate [periplasm]
   MetaNetX MNXR138070

108. D-gluconate transport via diffusion (extracellular to periplasm)
   D-Gluconate [extracellular space] ⇌ D-Gluconate [periplasm]
   MetaNetX MNXR100210

109. H2s transport via diffusion (extracellular to periplasm)
   Hydrogen sulfide [extracellular space] ⇌ Hydrogen sulfide [periplasm]
   MetaNetX MNXR100494

110. L-methionine transport via diffusion (extracellular to periplasm)
   L-Methionine [extracellular space] ⇌ L-Methionine [periplasm]
   MetaNetX MNXR101493

111. Uracil transport via diffusion (extracellular to periplasm)
   Uracil [extracellular space] ⇌ Uracil [periplasm]
   Rhea 27318, 27319; MetaNetX MNXR105147

112. Shikimate transport via diffusion (extracellular to periplasm)
   Shikimate [extracellular space] ⇌ Shikimate [periplasm]
   MetaNetX MNXR104394

113. D-methionine transport via diffusion (extracellular to periplasm)
   D-Methionine [extracellular space] ⇌ D-Methionine [periplasm]
   Rhea 34911, 34912; MetaNetX MNXR101473

114. Oxygen transport via diffusion (extracellular to periplasm)
   O2 [extracellular space] ⇌ O2 [periplasm]
   Genes: PA_s0001
   MetaNetX MNXR102090

115. L-serine transport via diffusion (extracellular to periplasm)
   L-Serine [extracellular space] ⇌ L-Serine [periplasm]
   Rhea 35031, 35032; MetaNetX MNXR104354

116. Ornithine transport via diffusion (extracellular to periplasm)
   Ornithine [extracellular space] ⇌ Ornithine [periplasm]
   MetaNetX MNXR102223

117. Butyrate transport via diffusion (extracellular to periplasm)
   Butyrate (n-C4:0) [extracellular space] ⇌ Butyrate (n-C4:0) [periplasm]
   MetaNetX MNXR96352

118. Glycerol-3-phosphate transport via diffusion (extracellular to periplasm)
   Glycerol 3-phosphate [extracellular space] ⇌ Glycerol 3-phosphate [periplasm]
   Genes: G_PA14_69130
   Rhea 34967, 34968; MetaNetX MNXR100308

119. D-Alanine transport via diffusion (extracellular to periplasm)
   D-Alanine [extracellular space] ⇌ D-Alanine [periplasm]
   MetaNetX MNXR95702

120. Nitrate transport via diffusion (extracellular to periplasm)
   Nitrate [extracellular space] ⇌ Nitrate [periplasm]
   Rhea 34926, 34923; MetaNetX MNXR101992

121. Glycolate transport via diffusion (extracellular to periplasm)
   Glycolate [periplasm] → Glycolate [extracellular space]
   Rhea 29447, 29448; MetaNetX MNXR100333

122. Hydrogen peroxide transport via diffusion (external)
   H2O2 [extracellular space] ⇌ Hydrogen peroxide [periplasm]
   MetaNetX MNXR98640

123. Tyramine transport via diffusion (extracellular to periplasm)
   Tyramine [extracellular space] ⇌ Tyramine [periplasm]
   MetaNetX MNXR104985

124. Acetoacetate transport via diffusion (extracellular to periplasm)
   Acetoacetate [extracellular space] ⇌ Acetoacetate [periplasm]
   Rhea 29751, 29752; MetaNetX MNXR95208

125. Beta-alanine transport via diffusion (extracellular to periplasm)
   Beta-Alanine [extracellular space] ⇌ Beta-Alanine [periplasm]
   MetaNetX MNXR95682

126. D-fructose transport via diffusion (extracellular to periplasm)
   D-Fructose [extracellular space] ⇌ D-Fructose [periplasm]
   Genes: G_PA14_23030 or G_PA14_34960
   MetaNetX MNXR99663

127. Putrescine transport via diffusion (extracellular to periplasm)
   Putrescine [extracellular space] ⇌ Putrescine [periplasm]
   MetaNetX MNXR103339

128. Spermidine transport via diffusion (extracellular to periplasm)
   Spermidine [extracellular space] ⇌ Spermidine [periplasm]
   Rhea 35039, 35040; MetaNetX MNXR104495

129. Sucrose transport transport via diffusion (extracellular to periplasm)
   Sucrose [extracellular space] ⇌ Sucrose [periplasm]

Genes: G_PA14_54520, G_PA14_51880, G_PA14_03800, PA_s0001, G_PA14_47540, G_PA14_23030, G_PA14_58410, G_PA14_02020, G_PA14_21620, G_PA14_29220, G_PA14_32270, G_PA14_69130, G_PA14_34960